Path2Models BMID000000142553: Lipopolysaccharide biosynthesis
Organism: Emticicia oligotrophica (strain DSM 17448 / GPTSA100-15)
17 reactions and 14 genes.
The model assigns no subsystems; reactions are grouped by the KEGG pathway of their KEGG reaction, so a group may be only a fragment of its pathway. Arrows are two-way because the pipeline did not curate directions.

reaction | equation | compartment | EC | gene rule | PMID
MNXR4759_i: D-glycero-beta-D-manno-heptose-7-phosphate aldose-ketose-isomerase | sedoheptulose 7-phosphate(2-) <=> D-glycero-beta-D-manno-heptose 7-phosphate | intracellular | 5.3.1.28 | Emtol_3950 | -
MNXR2786_i: D-glycero-beta-D-manno-heptose 1,7-bisphosphate 7-phosphohydrolase | D-glycero-beta-D-manno-heptose 1,7-bisphosphate + H2O <=> D-glycero-beta-D-manno-heptose 1-phosphate + phosphate | intracellular | 3.1.3.82 | Emtol_2619 | -
MNXR37169_i: R05146 | (KDO)2-(lauroyl)-lipid IVA + holo-[acyl-carrier protein] <=> a dodecanoyl-[acp] + (KDO)2-lipid IVA | intracellular | 2.3.1.- | Emtol_4096 | -
MNXR3620_i: CMP-3-deoxy-D-manno-oct-2-ulosonate:(KDO)-lipid IVA 3-deoxy-D-manno-oct-2-ulosonate transferase | H(+) + CMP + (KDO)2-lipid IVA <=> (KDO)-lipid IVA + CMP-3-deoxy-D-manno-octulosonate | intracellular | 2.4.99.13 | Emtol_1424 | -
MNXR3174_i: CTP:3-deoxy-D-manno-octulosonate cytidylyltransferase | H(+) + diphosphate(3-) + CMP-3-deoxy-D-manno-octulosonate <=> CTP(3-) + 3-deoxy-D-manno-octulosonate | intracellular | 2.7.7.38 | Emtol_0570 | -
MNXR3175_i: 3-Deoxy-D-manno-octulosonate-8-phosphate 8-phosphohydrolase | phosphate + 3-deoxy-D-manno-octulosonate <=> 8-phosphonato-3-deoxy-D-manno-oct-2-ulosonate(3-) + H2O | intracellular | 3.1.3.45 | Emtol_2053 | -
MNXR3176_i: phosphoenolpyruvate:D-arabinose-5-phosphate C-(1-carboxyvinyl)transferase (phosphate-hydrolysing, 2-carboxy-2-oxoethyl-forming) | D-arabinose 5-phosphate + H2O + phosphoenolpyruvate <=> 8-phosphonato-3-deoxy-D-manno-oct-2-ulosonate(3-) + phosphate | intracellular | 2.5.1.55, 4.1.2.16 | Emtol_1951 | -
MNXR3619_i: CMP-3-deoxy-D-manno-oct-2-ulosonate:lipid IVA 3-deoxy-D-manno-oct-2-ulosonate transferase | H(+) + (KDO)-lipid IVA + CMP <=> lipid IVA(4-) + CMP-3-deoxy-D-manno-octulosonate | intracellular | 2.4.99.12 | Emtol_1424 | -
MNXR5010_i: ATP:2,3,2',3'-tetrakis(3-hydroxytetradecanoyl)-D-glucosaminyl-beta-D-1,6-glucosaminyl-alpha-phosphate 4-O'-phosphotransferase | H(+) + lipid IVA(4-) + ADP <=> lipid A disaccharide + ATP | intracellular | 2.7.1.130 | Emtol_2969 | -
MNXR55674_i: UDP-2,3-bis(3-hydroxytetradecanoyl)glucosamine:2,3-bis-(3-hydroxytetradecanoyl)-alpha-D-glucosaminyl-1-phosphate 2,3-bis(3-hydroxytetradecanoyl)-glucosaminyltransferase | H(+) + lipid A disaccharide + UDP <=> UDP-2,3-bis(3-hydroxytetradecanoyl)-D-glucosamine(2-) + lipid X(2-) | intracellular | 2.4.1.182 | Emtol_3980 | -
MNXR5314_i: UDP-2,3-bis[(3R)-3-hydroxymyristoyl]-alpha-D-glucosamine 2,3-bis[(3R)-3-hydroxymyristoyl]-beta-D-glucosaminyl 1-phosphate phosphohydrolase | 2 H(+) + lipid X(2-) + UMP(2-) <=> UDP-2,3-bis(3-hydroxytetradecanoyl)-D-glucosamine(2-) + H2O | intracellular | 3.6.1.54 | Emtol_3483 | -
MNXR36061_i: (3R)-3-hydroxymyristoyl-[acyl-carrier protein]:UDP-3-O-[(3R)-3-hydroxymyristoyl]-alpha-D-glucosamine N-acetyltransferase | UDP-2,3-bis(3-hydroxytetradecanoyl)-D-glucosamine(2-) + holo-[acyl-carrier protein] <=> (3R)-3-Hydroxytetradecanoyl-[acyl-carrier protein] + UDP-3-O-[(3R)-3-hydroxytetradecanoyl]-D-glucosamine(1-) | intracellular | 2.3.1.191 | Emtol_2977 | -
MNXR36064_i: (R)-3-Hydroxytetradecanoly-[acyl-carrier-protein]:UDP-N-acetyl-glucosamine 3-O-(3-hydroxytetradecanoyl)transferase | UDP-3-O-[(3R)-3-hydroxytetradecanoyl]-N-acetyl-alpha-D-glucosamine + holo-[acyl-carrier protein] <=> (3R)-3-Hydroxytetradecanoyl-[acyl-carrier protein] + UDP-N-acetyl-alpha-D-glucosamine(2-) | intracellular | 2.3.1.129 | Emtol_2975 | -
MNXR56025_i: UDP-3-O-[(3R)-3-hydroxymyristoyl]-N-acetylglucosamine amidohydrolase | H2O + UDP-3-O-[(3R)-3-hydroxytetradecanoyl]-N-acetyl-alpha-D-glucosamine <=> UDP-3-O-[(3R)-3-hydroxytetradecanoyl]-D-glucosamine(1-) + acetate | intracellular | 3.5.1.108 | Emtol_2976 | -
MNXR55011_i: ADP-D-glycero-D-manno-heptose 6-epimerase | ADP-D-glycero-D-manno-heptose(2-) <=> ADP-L-glycero-beta-D-manno-heptose | intracellular | 5.1.3.20 | Emtol_3978 | -
MNXR9056_i: D-glycero-alpha-D-manno-heptose 1,7-bisphosphate 7-phosphohydrolase | H2O + D-glycero-alpha-D-manno-heptose 1,7-bisphosphate <=> D-glycero-alpha-D-manno-heptose 1-phosphate + phosphate | intracellular | 3.1.3.83 | Emtol_2619 | -
MNXR19003_i: D-glycero-alpha-D-manno-heptose 7-phosphate aldose-ketose-isomerase | sedoheptulose 7-phosphate(2-) <=> D-glycero-alpha-D-manno-heptose 7-phosphate | intracellular | 5.3.1.28 | Emtol_3950 | -

Genes: Emtol_0570, Emtol_2053, Emtol_2969, Emtol_3980, Emtol_3950, Emtol_2619, Emtol_4096, Emtol_1424, Emtol_3978, Emtol_3483, Emtol_1951, Emtol_2977, Emtol_2976, Emtol_2975